adenosylcobinamideGDP salvage from cobinamide II in an organism or community that the file does not name
Subsystem of LF82 (PaulineGHG/aucomana), a genome-scale metabolic model of an organism or community that the file does not name. It holds 4 reactions and 3 genes.

- H+ + adenosyl-cobinamide phosphate + GTP => adenosylcobinamide-GDP + diphosphate in the cytosol. Adenosyl cobinamide phosphate guanyltransferase, encoded by LF82_0337.
- a [reduced flavoprotein] + 2 [corrinoid adenosyltranferase]-cob(II)inamide => an [oxidized flavoprotein] + 2 H+ + 2 [corrinoid adenosyltranferase]-cob(I)inamide in the cytosol. RXN-19338, no gene assigned.
- 2 ATP + 2 [corrinoid adenosyltranferase]-cob(I)inamide => 2 adenosylcobinamide + 2 triphosphate + 2 a in the cytosol. Cob(I)yrinic acid a,c-diamide adenosyltransferase, encoded by (LF82_0596) or (LF82_0253).
- a + cob(II)inamide => [corrinoid adenosyltranferase]-cob(II)inamide in the cytosol. Cob(I)yrinic acid a,c-diamide adenosyltransferase, encoded by (LF82_0253) or (LF82_0596).

Genes: LF82_0337, LF82_0253, LF82_0596